One subsystem of 2702.334 (emmamglass/bacterialvaginosis_interactions), a genome-scale metabolic model of Gardnerella vaginalis: 8 reactions and 7 genes.
The model file names no subsystems; reactions are grouped by the subsystem or pathway that their identifiers have in BiGG, VMH, KEGG or MetaCyc, so a group may be only a fragment of its pathway.
Identifiers like tts:Ththe16_1193 are KEGG genes, often of other species, which seem to stand in for this genome's matching genes.

- ps_BS + H+ <-> Phosphatidylethanolamine + CO2 in the cytosol. Phsophatidyl-L-serine carboxy-lyase (EC 4.1.1.65), encoded by tts:Ththe16_1193.
- NAD + Glycerol-3-phosphate <-> NADH + H+ + Glycerone-phosphate in the cytosol. 1.1.1.8-RXN (EC 1.1.1.94), encoded by gva:HMPREF0424_1234.
- NADP + Glycerol-3-phosphate <-> NADPH + H+ + Glycerone-phosphate in the cytosol. Glycerol-3-Phosphate Dehydrogenase (Nad(P)+)-(Nadp) (EC 1.1.1.94), encoded by gva:HMPREF0424_1234.
- CTP + 1,2-diacyl-sn-glycerol 3-phosphate <-> PPi + CDP-diacylglycerol in the cytosol. CTP:phosphatidate cytidyltransferase (EC 2.7.7.41), encoded by gva:HMPREF0424_0805.
- CDP-diacylglycerol + Phosphatidylglycerol <-> Cardiolipin + CMP + H+ in the cytosol. Cdp-Diacylglycerol:Phosphatidylglycerol 3-Phosphatidyltransferase (EC 2.7.8.-), encoded by gva:HMPREF0424_0802.
- 2 Phosphatidylglycerol <-> Glycerol + Cardiolipin in the cytosol. cardiolipin synthase (EC 2.7.8.-), encoded by xph:XppCFBP6546_13635.
- Glycerol-3-phosphate + CDP-diacylglycerol <-> Phosphatidylglycerophosphate + CMP + H+ in the cytosol. CDPdiacylglycerol:sn-glycerol-3-phosphate 3-phosphatidyltransferase (EC 2.7.8.5), encoded by gva:HMPREF0424_1023 or gva:HMPREF0424_0840.
- CTP + Glycerol-3-phosphate <-> PPi + CDPglycerol in the cytosol. CTP:sn-glycerol-3-phosphate cytidylyltransferase (EC 2.7.7.39), no gene assigned.

Genes: gva:HMPREF0424_0802, tts:Ththe16_1193, gva:HMPREF0424_1023, gva:HMPREF0424_0840, gva:HMPREF0424_1234, gva:HMPREF0424_0805, xph:XppCFBP6546_13635

Subsystem: Glycerophospholipid metabolism